AGORA2 Staphylococcus aureus M1466: Glycerophospholipid metabolism (part 1 of 2)
Organism: Staphylococcus aureus M1466
160 reactions and 22 genes.

1. 14-methyl-hexa-decanoyl-ACP[acyl-carrier-protein] transferase, EC 2.3.1.180
   14-methyl-hexa-decanoyl-ACP + Coenzyme A ⇌ acyl carrier protein + fa12coa,Anteiso-C17:0 CoA Anteisoheptadecanoyl-CoA  (cytosol)
   Genes: I896_RS14175

2. 2-methylbutanoyl-CoA[acyl-carrier-protein] transferase, EC 2.3.1.180
   2-methylbutanoyl-CoA(4-) + acyl carrier protein ⇌ 2-methylbutanoyl-ACP,2-methylbutyryl-ACP + Coenzyme A  (cytosol)
   Genes: I896_RS14175

3. 12-methyl-tetra-decanoyl-ACP[acyl-carrier-protein] transferase, EC 2.3.1.180
   12-methyl-tetra-decanoyl-ACP + Coenzyme A ⇌ acyl carrier protein + fa4coa,Anteiso-C15:0 CoA Anteisopentadecanoyl-CoA  (cytosol)
   Genes: I896_RS14175

4. 2-methylpropionyl-CoA[acyl-carrier-protein] transferase, EC 2.3.1.180
   acyl carrier protein + isobutyryl-CoA(4-) ⇌ 2-methylpropionyl-ACP,isobutyryl-ACP + Coenzyme A  (cytosol)
   Genes: I896_RS14175

5. 14-methyl-pentadecanoyl-ACP[acyl-carrier-protein] transferase, EC 2.3.1.180
   14-methyl-pentadecanoyl-ACP + Coenzyme A ⇌ acyl carrier protein + fa6coa,Iso-C16:0 CoA Isohexadecanoyl-CoA  (cytosol)
   Genes: I896_RS14175

6. 15-methyl-hexa-decanoyl-ACP[acyl-carrier-protein] transferase, EC 2.3.1.180
   15-methyl-hexa-decanoyl-ACP + Coenzyme A ⇌ acyl carrier protein + fa11coa, Iso-C17:0 CoA Isoheptadecanoyl-CoA  (cytosol)
   Genes: I896_RS14175

7. 13-methyl-tetra-decanoyl-ACP[acyl-carrier-protein] transferase, EC 2.3.1.180
   13-methyl-tetra-decanoyl-ACP + Coenzyme A ⇌ acyl carrier protein + fa3coa,Iso-C15:0 CoA Isopentadecanoyl-CoA  (cytosol)
   Genes: I896_RS14175

8. 12-methyl-tridecanoyl-ACP[acyl-carrier-protein] transferase, EC 2.3.1.180
   12-methyl-tridecanoyl-ACP + Coenzyme A ⇌ acyl carrier protein + fa1coa,Iso-C14:0 CoA Isotetradecanoyl-CoA  (cytosol)
   Genes: I896_RS14175

9. 3-methylbutanoyl-CoA[acyl-carrier-protein] transferase, EC 2.3.1.180
   acyl carrier protein + Isovaleryl-CoA ⇌ 3-methylbutanoyl-ACP,isovaleryl-ACP + Coenzyme A  (cytosol)
   Genes: I896_RS14175

10. hexadecanoyl-ACP[acyl-carrier-protein] transferase, EC 2.3.1.180
   Coenzyme A + Palmitoyl-ACP (n-C16:0ACP) ⇌ acyl carrier protein + Palmitoyl-CoA (n-C16:0CoA)  (cytosol)
   Genes: I896_RS14175

11. stearyl-ACP[acyl-carrier-protein] transferase, EC 2.3.1.180
   Coenzyme A + Octadecanoyl-ACP (n-C18:0ACP) ⇌ acyl carrier protein + Stearoyl-CoA (n-C18:0CoA)  (cytosol)
   Genes: I896_RS14175

12. tetradecanoyl-ACP[acyl-carrier-protein] transferase, EC 2.3.1.180
   Coenzyme A + Myristoyl-ACP (n-C14:0ACP) ⇌ acyl carrier protein + Tetradecanoyl-CoA (n-C14:0CoA)  (cytosol)
   Genes: I896_RS14175

13. myristoyl-1-acylglycerol-3-phosphate O-acyltransferase, EC 2.3.1.51
   1-tetradecanoyl-sn-glycerol 3-phosphate + Tetradecanoyl-CoA (n-C14:0CoA) → Coenzyme A + 1,2-ditetradecanoyl-sn-glycerol 3-phosphate  (cytosol)
   Genes: I896_RS17310

14. CDP-diacylglycerol synthetase (n-C14:0), EC 2.7.7.41
   CTP + proton + 1,2-ditetradecanoyl-sn-glycerol 3-phosphate → CDP-1,2-ditetradecanoylglycerol + Diphosphate  (cytosol)
   Genes: I896_RS14665

15. Phosphatidylglycerol synthase (n-C14:0), EC 2.7.8.5
   CDP-1,2-ditetradecanoylglycerol + Glycerol 3-phosphate → CMP + proton + Phosphatidylglycerophosphate (ditetradecanoyl, n-C14:0)  (cytosol)
   Genes: I896_RS14775

16. stearoyl-1-acylglycerol-3-phosphate O-acyltransferase, EC 2.3.1.51
   1-octadecanoyl-sn-glycerol 3-phosphate + Stearoyl-CoA (n-C18:0CoA) → Coenzyme A + 1,2-dioctadecanoyl-sn-glycerol 3-phosphate  (cytosol)
   Genes: I896_RS17310

17. CDP-diacylglycerol synthetase (n-C18:0), EC 2.7.7.41
   CTP + proton + 1,2-dioctadecanoyl-sn-glycerol 3-phosphate → CDP-1,2-dioctadecanoylglycerol + Diphosphate  (cytosol)
   Genes: I896_RS14665

18. Phosphatidylglycerol synthase (n-C18:0), EC 2.7.8.5
   CDP-1,2-dioctadecanoylglycerol + Glycerol 3-phosphate → CMP + proton + Phosphatidylglycerophosphate (dioctadecanoyl, n-C18:0)  (cytosol)
   Genes: I896_RS14775

19. phosphatidylglycerol phosphate phosphatase (n-C18:0), EC 3.1.3.27
   Water + Phosphatidylglycerophosphate (dioctadecanoyl, n-C18:0) → Phosphatidylglycerol (dioctadecanoyl, n-C18:0) + hydrogenphosphate  (cytosol)

20. stearoyl-cardiolipin synthase, EC 2.7.8.-
   2 Phosphatidylglycerol (dioctadecanoyl, n-C18:0) ⇌ cardiolipin (tetraoctadecanoyl, n-C18:0) + Glycerol  (cytosol)
   Genes: I896_RS14955 or I896_RS06965

21. myristoyl-cardiolipin synthase, EC 2.7.8.-
   2 Phosphatidylglycerol (ditetradecanoyl, n-C14:0) ⇌ cardiolipin (tetratetradecanoyl, n-C14:0) + Glycerol  (cytosol)
   Genes: I896_RS06965 or I896_RS14955

22. palmitoyl-cardiolipin synthase, EC 2.7.8.-
   2 Phosphatidylglycerol (dihexadecanoyl, n-C16:0) ⇌ cardiolipin (tetrahexadecanoyl, n-C16:0) + Glycerol  (cytosol)
   Genes: I896_RS06965 or I896_RS14955

23. anteisopentadecanoyl-cardiolipin synthase, EC 2.7.8.-
   2 Phosphatidylglycerol (12-methyl-tetradecanoyl, anteiso-C15) ⇌ cardiolipin (12-methyl-tetradecanoyl, anteiso-C15) + Glycerol  (cytosol)
   Genes: I896_RS14955 or I896_RS06965

24. anteisoheptadecanoyl-cardiolipin synthase, EC 2.7.8.-
   2 Phosphatidylglycerol (14-methyl-hexadecanoyl, anteiso-C17) ⇌ cardiolipin (14-methyl-hexadecanoyl, anteiso-C17) + Glycerol  (cytosol)
   Genes: I896_RS06965 or I896_RS14955

25. isotetradecanoyl-cardiolipin synthase, EC 2.7.8.-
   2 Phosphatidylglycerol (12-methyltridecanoyl, iso-C14) ⇌ cardiolipin (12-methyl-tridecanoyl, iso-C14) + Glycerol  (cytosol)
   Genes: I896_RS14955 or I896_RS06965

26. isopentadecanoyl-cardiolipin synthase, EC 2.7.8.-
   2 Phosphatidylglycerol (13-methyltetradecanoyl, iso-C15) ⇌ cardiolipin (13-methyl-tetradecanoyl, iso-C15) + Glycerol  (cytosol)
   Genes: I896_RS06965 or I896_RS14955

27. isohexadecanoyl-cardiolipin synthase, EC 2.7.8.-
   2 Phosphatidylglycerol (14-methylpentadecanoyl, iso-C16) ⇌ cardiolipin (14-methyl-pentadecanoyl, iso-C16) + Glycerol  (cytosol)
   Genes: I896_RS06965 or I896_RS14955

28. isoheptadecanoyl-cardiolipin synthase, EC 2.7.8.-
   2 Phosphatidylglycerol (15-methyl-hexadecanoyl, iso-C17) ⇌ cardiolipin (15-methyl-hexadecanoyl, iso-C17) + Glycerol  (cytosol)
   Genes: I896_RS14955 or I896_RS06965

29. Glycerol Kinase, EC 2.7.1.30
   ATP + Glycerol → ADP + Glycerol 3-phosphate + proton  (cytosol)
   Genes: I896_RS14855

30. glycerol-3-phosphate acyltransferase (C12:0), EC 2.3.1.15
   Dodecanoyl-ACP (n-C12:0ACP) + Glycerol 3-phosphate → 1-acyl-sn-glycerol 3-phosphate(2-) + acyl carrier protein  (cytosol)
   Genes: I896_RS14170 and I896_RS15125

31. 1-tetradecanoyl-sn-glycerol 3-phosphate O-acyltransferase (n-C12:0), EC 2.3.1.51
   1-acyl-sn-glycerol 3-phosphate(2-) + Dodecanoyl-ACP (n-C12:0ACP) → acyl carrier protein + 1,2-didodecanoyl-sn-glycerol 3-phosphate  (cytosol)
   Genes: I896_RS17310

32. CDP-diacylglycerol synthetase (n-C12:0), EC 2.7.7.41
   CTP + proton + 1,2-didodecanoyl-sn-glycerol 3-phosphate → CDP-1,2-didodecanoylglycerol + Diphosphate  (cytosol)
   Genes: I896_RS14665

33. Phosphatidylglycerol synthase (n-C12:0), EC 2.7.8.5
   CDP-1,2-didodecanoylglycerol + Glycerol 3-phosphate → CMP + proton + Phosphatidylglycerophosphate (didodecanoyl, n-C12:0)  (cytosol)
   Genes: I896_RS14775

34. Lysophospholipase L1 (2-acylglycerophosphotidate, n-C12:0), EC 3.1.1.5
   1-acyl-sn-glycerol 3-phosphate(2-) + Water → laurate + Glycerol 3-phosphate + proton  (cytosol)
   Genes: I896_RS14865 or I896_RS17490

35. glycerol-3-phosphate acyltransferase (C14:0), EC 2.3.1.15
   Glycerol 3-phosphate + Myristoyl-ACP (n-C14:0ACP) → 1-tetradecanoyl-sn-glycerol 3-phosphate + acyl carrier protein  (cytosol)
   Genes: I896_RS14170 and I896_RS15125

36. 1-tetradecanoyl-sn-glycerol 3-phosphate O-acyltransferase (n-C14:0), EC 2.3.1.51
   1-tetradecanoyl-sn-glycerol 3-phosphate + Myristoyl-ACP (n-C14:0ACP) → acyl carrier protein + 1,2-ditetradecanoyl-sn-glycerol 3-phosphate  (cytosol)
   Genes: I896_RS17310

37. Lysophospholipase L1 (2-acylglycerophosphotidate, n-C14:0), EC 3.1.1.5
   1-tetradecanoyl-sn-glycerol 3-phosphate + Water → Glycerol 3-phosphate + proton + tetradecanoate (n-C14:0)  (cytosol)
   Genes: I896_RS17490 or I896_RS14865

38. glycerol-3-phosphate acyltransferase (C14:1), EC 2.3.1.15
   Glycerol 3-phosphate + cis-tetradec-7-enoyl-[acyl-carrier protein] (n-C14:1) → 1-tetradec-7-enoyl-sn-glycerol 3-phosphate + acyl carrier protein  (cytosol)
   Genes: I896_RS15125 and I896_RS14170

39. 1-tetradec-7-enoyl-sn-glycerol 3-phosphate O-acyltransferase (n-C14:1), EC 2.3.1.51
   1-tetradec-7-enoyl-sn-glycerol 3-phosphate + cis-tetradec-7-enoyl-[acyl-carrier protein] (n-C14:1) → acyl carrier protein + 1,2-ditetradec-7-enoyl-sn-glycerol 3-phosphate  (cytosol)
   Genes: I896_RS17310

40. CDP-diacylglycerol synthetase (n-C14:1), EC 2.7.7.41
   CTP + proton + 1,2-ditetradec-7-enoyl-sn-glycerol 3-phosphate → CDP-1,2-ditetradec-7-enoylglycerol + Diphosphate  (cytosol)
   Genes: I896_RS14665

41. Phosphatidylglycerol synthase (n-C14:1), EC 2.7.8.5
   CDP-1,2-ditetradec-7-enoylglycerol + Glycerol 3-phosphate → CMP + proton + Phosphatidylglycerophosphate (ditetradec-7-enoyl, n-C14:1)  (cytosol)
   Genes: I896_RS14775

42. Lysophospholipase L1 (2-acylglycerophosphotidate, n-C14:1), EC 3.1.1.5
   1-tetradec-7-enoyl-sn-glycerol 3-phosphate + Water → Glycerol 3-phosphate + proton + tetradecenoate (n-C14:1)  (cytosol)
   Genes: I896_RS14865 or I896_RS17490

43. glycerol-3-phosphate acyltransferase (C16:0), EC 2.3.1.15
   Glycerol 3-phosphate + Palmitoyl-ACP (n-C16:0ACP) → 1-hexadecanoyl-sn-glycerol 3-phosphate + acyl carrier protein  (cytosol)
   Genes: I896_RS15125 and I896_RS14170

44. palmitoyl-1-acylglycerol-3-phosphate O-acyltransferase, EC 2.3.1.51
   1-hexadecanoyl-sn-glycerol 3-phosphate + Palmitoyl-CoA (n-C16:0CoA) → Coenzyme A + 1,2-dihexadecanoyl-sn-glycerol 3-phosphate  (cytosol)
   Genes: I896_RS17310

45. CDP-diacylglycerol synthetase (n-C16:0), EC 2.7.7.41
   CTP + proton + 1,2-dihexadecanoyl-sn-glycerol 3-phosphate → CDP-1,2-dihexadecanoylglycerol + Diphosphate  (cytosol)
   Genes: I896_RS14665

46. Phosphatidylglycerol synthase (n-C16:0), EC 2.7.8.5
   CDP-1,2-dihexadecanoylglycerol + Glycerol 3-phosphate → CMP + proton + Phosphatidylglycerophosphate (dihexadecanoyl, n-C16:0)  (cytosol)
   Genes: I896_RS14775

47. 1-hexadecanoyl-sn-glycerol 3-phosphate O-acyltransferase (n-C16:0), EC 2.3.1.51
   1-hexadecanoyl-sn-glycerol 3-phosphate + Palmitoyl-ACP (n-C16:0ACP) → acyl carrier protein + 1,2-dihexadecanoyl-sn-glycerol 3-phosphate  (cytosol)
   Genes: I896_RS17310

48. Lysophospholipase L1 (2-acylglycerophosphotidate, n-C16:0), EC 3.1.1.5
   1-hexadecanoyl-sn-glycerol 3-phosphate + Water → Glycerol 3-phosphate + proton + Hexadecanoate (n-C16:0)  (cytosol)
   Genes: I896_RS14865 or I896_RS17490

49. glycerol-3-phosphate acyltransferase (C16:1), EC 2.3.1.15
   Glycerol 3-phosphate + cis-hexadec-9-enoyl-[acyl-carrier protein] (n-C16:1) → 1-hexadec-9-enoyl-sn-glycerol 3-phosphate + acyl carrier protein  (cytosol)
   Genes: I896_RS15125 and I896_RS14170

50. 1-hexadec-7-enoyl-sn-glycerol 3-phosphate O-acyltransferase (n-C16:1), EC 2.3.1.51
   1-hexadec-9-enoyl-sn-glycerol 3-phosphate + cis-hexadec-9-enoyl-[acyl-carrier protein] (n-C16:1) → acyl carrier protein + 1,2-dihexadec-9-enoyl-sn-glycerol 3-phosphate  (cytosol)
   Genes: I896_RS17310

51. CDP-diacylglycerol synthetase (n-C16:1), EC 2.7.7.41
   CTP + proton + 1,2-dihexadec-9-enoyl-sn-glycerol 3-phosphate → CDP-1,2-dihexadec-9-enoylglycerol + Diphosphate  (cytosol)
   Genes: I896_RS14665

52. Phosphatidylglycerol synthase (n-C16:1), EC 2.7.8.5
   CDP-1,2-dihexadec-9-enoylglycerol + Glycerol 3-phosphate → CMP + proton + Phosphatidylglycerophosphate (dihexadec-9-enoyl, n-C16:1)  (cytosol)
   Genes: I896_RS14775

53. Lysophospholipase L1 (2-acylglycerophosphotidate, n-C16:1), EC 3.1.1.5
   1-hexadec-9-enoyl-sn-glycerol 3-phosphate + Water → Glycerol 3-phosphate + proton + Hexadecenoate (n-C16:1)  (cytosol)
   Genes: I896_RS17490 or I896_RS14865

54. glycerol-3-phosphate acyltransferase (C18:0), EC 2.3.1.15
   Glycerol 3-phosphate + Octadecanoyl-ACP (n-C18:0ACP) → 1-octadecanoyl-sn-glycerol 3-phosphate + acyl carrier protein  (cytosol)
   Genes: I896_RS14170 and I896_RS15125

55. 1-octadecanoyl-sn-glycerol 3-phosphate O-acyltransferase (n-C18:0), EC 2.3.1.51
   1-octadecanoyl-sn-glycerol 3-phosphate + Octadecanoyl-ACP (n-C18:0ACP) → acyl carrier protein + 1,2-dioctadecanoyl-sn-glycerol 3-phosphate  (cytosol)
   Genes: I896_RS17310

56. Phosphatidate phosphatase (n-C18:0), EC 3.1.3.4
   Water + 1,2-dioctadecanoyl-sn-glycerol 3-phosphate → 1,2-Diacyl-sn-glycerol (dioctadecanoyl, n-C18:0) + hydrogenphosphate  (cytosol)

57. diacylglycerol kinase (n-C18:0), EC 2.7.1.107
   1,2-Diacyl-sn-glycerol (dioctadecanoyl, n-C18:0) + ATP → ADP + proton + 1,2-dioctadecanoyl-sn-glycerol 3-phosphate  (cytosol)
   Genes: I896_RS16470

58. Lysophospholipase L1 (2-acylglycerophosphotidate, n-C18:0), EC 3.1.1.5
   1-octadecanoyl-sn-glycerol 3-phosphate + Water → Glycerol 3-phosphate + proton + octadecanoate (n-C18:0)  (cytosol)
   Genes: I896_RS14865 or I896_RS17490

59. glycerol-3-phosphate acyltransferase (C18:1), EC 2.3.1.15
   Glycerol 3-phosphate + cis-octadec-11-enoyl-[acyl-carrier protein] (n-C18:1) → 1-octadec-11-enoyl-sn-glycerol 3-phosphate + acyl carrier protein  (cytosol)
   Genes: I896_RS15125 and I896_RS14170

60. 1-octadec-7-enoyl-sn-glycerol 3-phosphate O-acyltransferase (n-C18:1), EC 2.3.1.51
   1-octadec-11-enoyl-sn-glycerol 3-phosphate + cis-octadec-11-enoyl-[acyl-carrier protein] (n-C18:1) → acyl carrier protein + 1,2-dioctadec-11-enoyl-sn-glycerol 3-phosphate  (cytosol)
   Genes: I896_RS17310

61. CDP-diacylglycerol synthetase (n-C18:1), EC 2.7.7.41
   CTP + proton + 1,2-dioctadec-11-enoyl-sn-glycerol 3-phosphate → CDP-1,2-dioctadec-11-enoylglycerol + Diphosphate  (cytosol)
   Genes: I896_RS14665

62. Phosphatidylglycerol synthase (n-C18:1), EC 2.7.8.5
   CDP-1,2-dioctadec-11-enoylglycerol + Glycerol 3-phosphate → CMP + proton + Phosphatidylglycerophosphate (dioctadec-11-enoyl, n-C18:1)  (cytosol)
   Genes: I896_RS14775

63. Lysophospholipase L1 (2-acylglycerophosphotidate, n-C18:1), EC 3.1.1.5
   1-octadec-11-enoyl-sn-glycerol 3-phosphate + Water → Glycerol 3-phosphate + proton + octadecenoate (n-C18:1)  (cytosol)
   Genes: I896_RS17490 or I896_RS14865

64. anteisopentadecanoyl-glycerol-3-phosphate O-acyltransferase, EC 2.3.1.15
   fa4coa,Anteiso-C15:0 CoA Anteisopentadecanoyl-CoA + Glycerol 3-phosphate + proton → 1-anteisopentadecanoyl-sn-glycerol 3-phosphate (12-methyl-tetradecanoyl, anteiso-C15) + Coenzyme A  (cytosol)
   Genes: I896_RS15125 and I896_RS14170

65. anteisopentadecanoyl-1-acylglycerol-3-phosphate O-acyltransferase, EC 2.3.1.51
   1-anteisopentadecanoyl-sn-glycerol 3-phosphate (12-methyl-tetradecanoyl, anteiso-C15) + fa4coa,Anteiso-C15:0 CoA Anteisopentadecanoyl-CoA → Coenzyme A + proton + 1,2-dianteisopentadecanoyl-sn-glycerol 3-phosphate (12-methyl-tetradecanoyl, anteiso-C15)  (cytosol)
   Genes: I896_RS17310

66. anteisopentadecanoyl-phosphatidate cytidylyltransferase, EC 2.7.7.41
   CTP + proton + 1,2-dianteisopentadecanoyl-sn-glycerol 3-phosphate (12-methyl-tetradecanoyl, anteiso-C15) → CDP-1,2-dianteisopentadecanoylglycerol (12-methyl-tetradecanoyl, anteiso-C15) + Diphosphate  (cytosol)
   Genes: I896_RS14665

67. anteisopentadecanoyl-CDPdiacylglycerolsn-glycerol-3-phosphate 3-phosphatidyltransferase, EC 2.7.8.5
   CDP-1,2-dianteisopentadecanoylglycerol (12-methyl-tetradecanoyl, anteiso-C15) + Glycerol 3-phosphate → CMP + proton + Phosphatidylglycerophosphate (12-methyl-tetradecanoyl, anteiso-C15)  (cytosol)
   Genes: I896_RS14775

68. anteisoheptadecanoyl-glycerol-3-phosphate O-acyltransferase, EC 2.3.1.15
   fa12coa,Anteiso-C17:0 CoA Anteisoheptadecanoyl-CoA + Glycerol 3-phosphate → 1-anteisoheptadecanoyl-sn-glycerol 3-phosphate (14-methyl-hexadecanoyl, anteiso-C17) + Coenzyme A  (cytosol)
   Genes: I896_RS15125 and I896_RS14170

69. anteisoheptadecanoyl-1-acylglycerol-3-phosphate O-acyltransferase, EC 2.3.1.51
   1-anteisoheptadecanoyl-sn-glycerol 3-phosphate (14-methyl-hexadecanoyl, anteiso-C17) + fa12coa,Anteiso-C17:0 CoA Anteisoheptadecanoyl-CoA → Coenzyme A + 1,2-dianteisoheptadecanoyl-sn-glycerol 3-phosphate (14-methyl-hexadecanoyl, anteiso-C17)  (cytosol)
   Genes: I896_RS17310

70. anteisoheptadecanoyl-phosphatidate cytidylyltransferase, EC 2.7.7.41
   CTP + proton + 1,2-dianteisoheptadecanoyl-sn-glycerol 3-phosphate (14-methyl-hexadecanoyl, anteiso-C17) → CDP-1,2-dianteisoheptadecanoylglycerol (14-methyl-hexadecanoyl, anteiso-C17) + Diphosphate  (cytosol)
   Genes: I896_RS14665

71. anteisoheptadecanoyl-CDPdiacylglycerolsn-glycerol-3-phosphate 3-phosphatidyltransferase, EC 2.7.8.5
   CDP-1,2-dianteisoheptadecanoylglycerol (14-methyl-hexadecanoyl, anteiso-C17) + Glycerol 3-phosphate → CMP + proton + Phosphatidylglycerophosphate (14-methyl-hexadecanoyl, anteiso-C17)  (cytosol)
   Genes: I896_RS14775

72. anteisoheptadecanoyl-Phosphatidylglycerophosphate phosphohydrolase, EC 3.1.3.27
   Water + Phosphatidylglycerophosphate (14-methyl-hexadecanoyl, anteiso-C17) → Phosphatidylglycerol (14-methyl-hexadecanoyl, anteiso-C17) + hydrogenphosphate  (cytosol)

73. anteisoheptadecanoyl-CDPdiacylglycerol-serine O-phosphatidyltransferase, EC 2.7.8.8
   CDP-1,2-dianteisoheptadecanoylglycerol (14-methyl-hexadecanoyl, anteiso-C17) + L-serine → CMP + proton + Phosphatidylserine (14-methyl-hexadecanoyl, anteiso-C17)  (cytosol)

74. anteisoheptadecanoyl-phosphatidylserine decarboxylase, EC 4.1.1.65
   proton + Phosphatidylserine (14-methyl-hexadecanoyl, anteiso-C17) → Carbon dioxide + Phosphatidylethanolamine (14-methyl-hexadecanoyl, anteiso-C17)  (cytosol)

75. anteisoheptadecanoyl-phosphatidic acid phosphatase, EC 3.1.3.4
   Water + 1,2-dianteisoheptadecanoyl-sn-glycerol 3-phosphate (14-methyl-hexadecanoyl, anteiso-C17) → 1,2-Dianteisoheptadecanoyl-sn-glycerol + hydrogenphosphate  (cytosol)

76. anteisoheptadecanoyl-UDP-glucosyltransferase (monoglucosyl)
   1,2-Dianteisoheptadecanoyl-sn-glycerol + UDPglucose ⇌ proton + Monoglucosyl-1,2 dianteisoheptadecanoylglycerol + UDP  (cytosol)
   Genes: I896_RS13125

77. anteisoheptadecanoyl-UDP-glucosyltransferase (diglucosyl)
   Monoglucosyl-1,2 dianteisoheptadecanoylglycerol + UDPglucose ⇌ Diglucosyl-1,2 dianteisoheptadecanoylglycerol + proton + UDP  (cytosol)
   Genes: I896_RS13125

78. anteisoheptadecanoyl-Diacylglycerol kinase, EC 2.7.1.107
   1,2-Dianteisoheptadecanoyl-sn-glycerol + ATP → ADP + proton + 1,2-dianteisoheptadecanoyl-sn-glycerol 3-phosphate (14-methyl-hexadecanoyl, anteiso-C17)  (cytosol)
   Genes: I896_RS16470

79. isotetradecanoyl-glycerol-3-phosphate O-acyltransferase, EC 2.3.1.15
   Glycerol 3-phosphate + proton + fa1coa,Iso-C14:0 CoA Isotetradecanoyl-CoA → 1-isotetradecanoyl-sn-glycerol 3-phosphate (12-methyl-tridecanoyl, iso-C14) + Coenzyme A  (cytosol)
   Genes: I896_RS15125 and I896_RS14170

80. isotetradecanoyl-1-acylglycerol-3-phosphate O-acyltransferase, EC 2.3.1.51
   1-isotetradecanoyl-sn-glycerol 3-phosphate (12-methyl-tridecanoyl, iso-C14) + fa1coa,Iso-C14:0 CoA Isotetradecanoyl-CoA → Coenzyme A + proton + 1,2-diisotetradecanoyl-sn-glycerol 3-phosphate (12-methyl-tridecanoyl, iso-C14)  (cytosol)
   Genes: I896_RS17310

81. isotetradecanoyl-phosphatidate cytidylyltransferase, EC 2.7.7.41
   CTP + proton + 1,2-diisotetradecanoyl-sn-glycerol 3-phosphate (12-methyl-tridecanoyl, iso-C14) → CDP-1,2-diisotetradecanoylglycerol (12-methyl-tridecanoyl, iso-C14) + Diphosphate  (cytosol)
   Genes: I896_RS14665